Reactions with no subsystem in Lacticaseibacillus saniviri JCM 17471 = DSM 24301 (part 1 of 2)
Subsystem of Lactobacillus saniviri JCM 17471 = DSM 24301 (Tjmoutinho/Lactobacillus), a genome-scale metabolic model of Lacticaseibacillus saniviri JCM 17471 = DSM 24301. It holds 259 reactions and 249 genes.

reaction | equation | compartment | EC | gene rule | PMID
N-Acyl-L-aspartate amidohydrolase | H2O + N-Acyl-L-aspartate <=> L-Aspartate + Carboxylic acid | cytosol | 3.5.1.15 | 1293598_._3_._peg_._2384 | -
aminopeptidase | H2O + gly-asp-L <=> Glycine + L-Aspartate | cytosol | 3.4.13.18 | (1293598_._3_._peg_._2781 or 1293598_._3_._peg_._2861) or 1293598_._3_._peg_._1650 | -
Gly-Phe aminopeptidase | H2O + Gly-Phe <=> Glycine + L-Phenylalanine | cytosol | 3.4.11.2 | (1293598_._3_._peg_._2781 or 1293598_._3_._peg_._2861) or 1293598_._3_._peg_._1650 | -
aminopeptidase | H2O + L-alanylglycine <=> Glycine + L-Alanine | cytosol | 3.4.13.18 | (1293598_._3_._peg_._2781 or 1293598_._3_._peg_._2861) or 1293598_._3_._peg_._1650 | -
Gly-Try aminopeptidase | H2O + Gly-Tyr <=> Glycine + L-Tyrosine | cytosol | 3.4.11.2 | (1293598_._3_._peg_._2781 or 1293598_._3_._peg_._2861) or 1293598_._3_._peg_._1650 | -
aminopeptidase | H2O + Gly-Gln <=> Glycine + L-Glutamine | cytosol | 3.4.13.18 | (1293598_._3_._peg_._2781 or 1293598_._3_._peg_._2861) or 1293598_._3_._peg_._1650 | -
Gly-Cys aminopeptidase | H2O + Gly-Cys <=> Glycine + L-Cysteine | cytosol | 3.4.11.2 | (1293598_._3_._peg_._2781 or 1293598_._3_._peg_._2861) or 1293598_._3_._peg_._1650 | -
methionyl aminopeptidase | H2O + gly-glu-L <=> L-Glutamate + Glycine | cytosol | - | (1293598_._3_._peg_._2781 or 1293598_._3_._peg_._2861) or 1293598_._3_._peg_._1650 | -
10-Formyltetrahydrofolate:L-glutamate ligase (ADP-forming) | ATP + L-Glutamate + 10-Formyltetrahydrofolate => ADP + Phosphate + H+ + 10-Formyl-THF-L-glutamate | cytosol | 6.3.2.12, 6.3.2.17 | 1293598_._3_._peg_._385 and 1293598_._3_._peg_._385 | -
methionyl aminopeptidase | H2O + ala-L-glu-L <=> L-Glutamate + L-Alanine | cytosol | - | (1293598_._3_._peg_._2781 or 1293598_._3_._peg_._2861) or 1293598_._3_._peg_._1650 | -
4-Hydroxy-L-glutamate:2-oxoglutarate aminotransferase | 2-Oxoglutarate + 4-Hydroxy-L-glutamate <=> L-Glutamate + 4-Hydroxy-2-oxoglutarate | cytosol | 2.6.1.23 | 1293598_._3_._peg_._715 or 1293598_._3_._peg_._85 | -
ATP:L-glutamate 1-phosphotransferase | ATP + L-Glutamate + H+ <=> ADP + L-Glutamyl 1-phosphate | cytosol | 2.7.2.13 | 1293598_._3_._peg_._1134 | -
GramPositiveBiomass auto biomass | 41.2914 ATP + 0.00793966 NAD + 0.00793966 NADP + 0.00793966 CoA + 0.00793966 FAD + 0.00793966 Pyridoxal phosphate + 0.00793966 S-Adenosyl-L-methionine + 0.261005 L-Glutamate + 0.00793966 Heme + 0.00793966 Mn2+ + 0.409331 Glycine + 0.00793966 Zn2+ + 0.267561 L-Alanine + 0.0424026 GTP + 0.323695 L-Lysine + 0.148326 L-Aspartate + 0.00793966 GSH + 0.00793966 Sulfate + 0.193398 L-Arginine + 0.0261242 CTP + 0.261005 L-Glutamine + 0.216753 L-Serine + 0.00793966 TPP + 0.00793966 Cu2+ + 0.113498 L-Methionine + 0.0282247 UTP + 0.00793966 Ca2+ + 0.0544956 L-Tryptophan + 0.176189 L-Phenylalanine + 41.257 H+ + 0.11104 L-Tyrosine + 0.056954 L-Cysteine + 0.00793966 Tetrahydrofolate + 0.00793966 Cl- + 0.34746 L-Leucine + 0.0140255 dATP + 0.00793966 Putrescine + 0.0819482 L-Histidine + 0.161028 L-Proline + 0.148326 L-Asparagine + 0.00793966 Co2+ + 0.307716 L-Valine + 0.186842 L-Threonine + 0.00793966 Calomide + 0.00793966 10-Formyltetrahydrofolate + 0.00793966 K+ + 0.00793966 Riboflavin + 0.0128485 dGTP + 0.00793966 Mg + 0.00793966 Spermidine + 0.270429 L-Isoleucine + 0.00793966 5-Methyltetrahydrofolate + 0.0128485 dCTP + 0.0140255 TTP + 0.00793966 Siroheme + 0.00180606 Bactoprenyl diphosphate + 0.00793966 Fe2+ + 0.00793966 fe3 + 0.00180606 tcam + 0.00793966 ACP + 0.00793966 2-Demethylmenaquinone 8 + 0.00793966 Menaquinone 8 + 0.00858713 phosphatidylethanolamine dioctadecanoyl + 0.00858713 Phosphatidylglycerol dioctadecanoyl + 0.00793966 Ubiquinone-8 + 0.00180606 Peptidoglycan polymer (n subunits) + 0.00180606 glycerol teichoic acid (n=45), linked, unsubstituted + 0.00180606 glycerol teichoic acid (n=45), linked, D-ala substituted + 0.00180606 glycerol teichoic acid (n=45), linked, glucose substituted + 0.00858713 Diisoheptadecanoylphosphatidylethanolamine + 0.00858713 Dianteisoheptadecanoylphosphatidylethanolamine + 0.00858713 Diisoheptadecanoylphosphatidylglycerol + 0.00858713 Dianteisoheptadecanoylphosphatidylglycerol + 0.00180606 Stearoyllipoteichoic acid (n=24), linked, unsubstituted + 0.00180606 Isoheptadecanoyllipoteichoic acid (n=24), linked, unsubstituted + 0.00180606 Anteisoheptadecanoyllipoteichoic acid (n=24), linked, unsubstituted + 0.00180606 Stearoyllipoteichoic acid (n=24), linked, glucose substituted + 0.00180606 Isoheptadecanoyllipoteichoic acid (n=24), linked, glucose substituted + 0.00180606 Anteisoheptadecanoyllipoteichoic acid (n=24), linked, glucose substituted + 0.00180606 Stearoyllipoteichoic acid (n=24), linked, N-acetyl-D-glucosamine + 0.00180606 Isoheptadecanoyllipoteichoic acid (n=24), linked, N-acetyl-D-glucosamine + 0.00180606 Anteisoheptadecanoyllipoteichoic acid (n=24), linked, N-acetyl-D-glucosamine + 0.00180606 Stearoyllipoteichoic acid (n=24), linked, D-alanine substituted + 0.00180606 Isoheptadecanoyllipoteichoic acid (n=24), linked, D-alanine substituted + 0.00180606 Anteisoheptadecanoyllipoteichoic acid (n=24), linked, D-alanine substituted + 0.00858713 Stearoylcardiolipin (B. subtilis) + 0.00858713 Isoheptadecanoylcardiolipin (B. subtilis) + 0.00858713 Anteisoheptadecanoylcardiolipin (B. subtilis) + Protein biosynthesis + DNA replication + RNA transcription => 45.354 H2O + 41.257 ADP + 41.2491 Phosphate + 0.184894 PPi + 0.00793966 Dimethylbenzimidazole + 0.00793966 Cobinamide + Biomass + 0.00793966 apo-ACP + 0.00722423 Peptidoglycan polymer (n-1 subunits) | cytosol | - | - | -
Peptidoglycan subunit synthesis | Undecaprenyl-diphospho-N-acetylmuramoyl--N-acetylglucosamine-L-ala-D-glu-meso-2-6-diaminopimeloyl-D-ala-D-ala + Peptidoglycan polymer (n-1 subunits) <=> Bactoprenyl diphosphate + Peptidoglycan polymer (n subunits) | cytosol | - | 1293598_._3_._peg_._1337 or 1293598_._3_._peg_._1338 or 1293598_._3_._peg_._2522 or 1293598_._3_._peg_._2523 or 1293598_._3_._peg_._93 or 1293598_._3_._peg_._94 or 1293598_._3_._peg_._95 or 1293598_._3_._peg_._981 | -
Teichoic acid (unsubstituted) export | Prenol-45n teichoic acid + Peptidoglycan polymer (n-1 subunits) => H+ + Undecaprenylphosphate + glycerol teichoic acid (n=45), linked, unsubstituted | cytosol | 3.6.3.40 | - | -
Teichoic acid (glucose substituted) export | Prenol-45n teichoic acid-glucose substituted + Peptidoglycan polymer (n-1 subunits) => H+ + Undecaprenylphosphate + glycerol teichoic acid (n=45), linked, glucose substituted | cytosol | 3.6.3.40 | - | -
Teichoic acid (D-alanine substituted) export | Prenol-45n teichoic acid-alanine substituted + Peptidoglycan polymer (n-1 subunits) => H+ + Undecaprenylphosphate + glycerol teichoic acid (n=45), linked, D-ala substituted | cytosol | 3.6.3.40 | - | -
methionyl aminopeptidase | H2O + ala-L-Thr-L <=> L-Alanine + L-Threonine | cytosol | - | (1293598_._3_._peg_._2781 or 1293598_._3_._peg_._2861) or 1293598_._3_._peg_._1650 | -
aminopeptidase | H2O + Ala-Gln <=> L-Alanine + L-Glutamine | cytosol | 3.4.13.18 | (1293598_._3_._peg_._2781 or 1293598_._3_._peg_._2861) or 1293598_._3_._peg_._1650 | -
aminopeptidase | H2O + ala-L-asp-L <=> L-Alanine + L-Aspartate | cytosol | 3.4.13.18 | (1293598_._3_._peg_._2781 or 1293598_._3_._peg_._2861) or 1293598_._3_._peg_._1650 | -
aminopeptidase | H2O + Ala-His <=> L-Alanine + L-Histidine | cytosol | 3.4.13.18 | (1293598_._3_._peg_._2781 or 1293598_._3_._peg_._2861) or 1293598_._3_._peg_._1650 | -
methionyl aminopeptidase | H2O + H+ + met-L-ala-L <=> L-Alanine + L-Methionine | cytosol | - | (1293598_._3_._peg_._2781 or 1293598_._3_._peg_._2861) or 1293598_._3_._peg_._1650 | -
aminopeptidase | H2O + Gly-Met <=> Glycine + L-Methionine | cytosol | 3.4.13.18 | (1293598_._3_._peg_._2781 or 1293598_._3_._peg_._2861) or 1293598_._3_._peg_._1650 | -
Gly-Leu aminopeptidase | H2O + Gly-Leu <=> Glycine + L-Leucine | cytosol | 3.4.11.2 | (1293598_._3_._peg_._2781 or 1293598_._3_._peg_._2861) or 1293598_._3_._peg_._1650 | -
Glycodeoxycholate amidohydrolase | H2O + Glycodeoxycholate <=> Glycine + Deoxycholate | cytosol | 3.5.1.24 | 1293598_._3_._peg_._19 or 1293598_._3_._peg_._1910 | -
methionyl aminopeptidase | H2O + gly-asn-L <=> Glycine + L-Asparagine | cytosol | - | (1293598_._3_._peg_._2781 or 1293598_._3_._peg_._2861) or 1293598_._3_._peg_._1650 | -
Taurodeoxycholate amidohydrolase | H2O + Taurodeoxycholate <=> Taurine + Deoxycholate | cytosol | 3.5.1.24 | 1293598_._3_._peg_._19 or 1293598_._3_._peg_._1910 | -
thiazole phosphate synthesis | ATP + L-Tyrosine + L-Cysteine + 1-deoxy-D-xylulose5-phosphate => H2O + CO2 + PPi + AMP + L-Alanine + 2 H+ + 4-Methyl-5--2-phosphoethyl-thiazole + 4-Hydroxy-benzylalcohol | cytosol | - | 1293598_._3_._peg_._330 | -
O-Acylcarnitine acylhydrolase | H2O + O-Acylcarnitine <=> Carboxylic acid + H+ + Carnitine | cytosol | 3.1.1.28 | 1293598_._3_._peg_._2060 | -
Acyl-CoA hydrolase | H2O + Acyl-CoA <=> CoA + Carboxylic acid + 2 H+ | cytosol | 3.1.2.18, 3.1.2.19, 3.1.2.20 | 1293598_._3_._peg_._1252 | -
palmitoyl-lipoteichoic acid synthesis (n=24), linked, glucose substituted | 24 UDP-glucose + Palmitoyllipoteichoic acid (n=24), linked, unsubstituted <=> 24 UDP + Palmitoyllipoteichoic acid (n=24), linked, glucose substituted | cytosol | 2.4.1.52 | 1293598_._3_._peg_._3172 | -
(S,S)-Butane-2,3-diol:NAD+ oxidoreductase | NAD + (S,S)-2,3-Butanediol <=> NADH + H+ + (S)-Acetoin | cytosol | - | 1293598_._3_._peg_._2347 | -
[Acyl-carrier-protein] acetyltransferase | CoA + Myristoyl-ACP <=> Myristoyl-CoA + ACP | cytosol | - | 1293598_._3_._peg_._1873 | -
stearyl-ACP:[acyl-carrier-protein] transferase | CoA + H+ + Octodecanoyl-ACP <=> strcoa + ACP | cytosol | 2.3.1.3 | 1293598_._3_._peg_._1873 | -
13-methyl-tetra-decanoyl-ACP:[acyl-carrier-protein] transferase | CoA + 2 H+ + 13-methyl-tetra-decanoyl-ACP <=> fa3coa + ACP | cytosol | 2.3.1.0 | 1293598_._3_._peg_._1873 | -
2-methylbutanoyl-CoA:[acyl-carrier-protein] transferase | 2-Methylbutyryl-CoA + ACP <=> CoA + H+ + 2-methylbutyryl-ACP | cytosol | 2.3.1.0 | 1293598_._3_._peg_._1873 | -
4-methyl-3-oxo-hexanoyl-ACP:malonyl-[acyl-carrier-protein] C-acyltransferase (decarboxylating) | Malonyl-acyl-carrierprotein- + 2-methylbutyryl-ACP => CO2 + ACP + 4-methyl-3-oxo-hexanoyl-ACP | cytosol | 2.3.1.0 | 1293598_._3_._peg_._1871 and 1293598_._3_._peg_._1876 | -
2-methylpropionyl-CoA:[acyl-carrier-protein] transferase | Isobutyryl-CoA + ACP <=> CoA + H+ + isobutyryl-ACP | cytosol | 2.3.1.0 | 1293598_._3_._peg_._1873 | -
2-methylpropionyl-ACP:malonyl-[acyl-carrier-protein] C-acyltransferase (decarboxylating) | Malonyl-acyl-carrierprotein- + isobutyryl-ACP => CO2 + ACP + 4-methyl-3-oxo-pentanoyl-ACP | cytosol | 2.3.1.0 | 1293598_._3_._peg_._1871 and 1293598_._3_._peg_._1876 | -
14-methyl-hexa-decanoyl-ACP:[acyl-carrier-protein] transferase | CoA + 2 H+ + 14-methyl-hexa-decanoyl-ACP <=> fa12coa + ACP | cytosol | 2.3.1.0 | 1293598_._3_._peg_._1873 | -
anteisoheptadecanoyl-1-acylglycerol-3-phosphate O-acyltransferase | fa12coa + 1-anteisoheptadecanoyl-sn-glycerol 3-phosphate => CoA + H+ + 1,2-dianteisoheptadecanoyl-sn-glycerol 3-phosphate | cytosol | 2.3.1.51 | - | -
anteisoheptadecanoyl-phosphatidate cytidylyltransferase | CTP + 1,2-dianteisoheptadecanoyl-sn-glycerol 3-phosphate <=> PPi + H+ + CDP-1,2-dianteisoheptadecanoylglycerol | cytosol | 2.7.7.41 | 1293598_._3_._peg_._1561 or 1293598_._3_._peg_._1562 | -
anteisoheptadecanoyl-CDPdiacylglycerol:sn-glycerol-3-phosphate 3-phosphatidyltransferase | Glycerol-3-phosphate + CDP-1,2-dianteisoheptadecanoylglycerol <=> CMP + Dianteisoheptadecanoylphosphatidylglycerophosphate | cytosol | 2.7.8.5 | 1293598_._3_._peg_._2038 | -
anteisoheptadecanoyl-Phosphatidylglycerophosphate phosphohydrolase | H2O + Dianteisoheptadecanoylphosphatidylglycerophosphate => Phosphate + H+ + Dianteisoheptadecanoylphosphatidylglycerol | cytosol | 3.1.3.27 | - | -
anteisoheptadecanoyl-cardiolipin synthase | 2 Dianteisoheptadecanoylphosphatidylglycerol => Glycerol + Anteisoheptadecanoylcardiolipin (B. subtilis) | cytosol | - | - | -
Glycerophosphodiester phosphodiesterase (Glycerophosphoglycerol) | H2O + Glycerophosphoglycerol <=> H+ + Glycerol-3-phosphate + Glycerol | cytosol | 3.1.4.46 | 1293598_._3_._peg_._2531 or 1293598_._3_._peg_._2532 or 1293598_._3_._peg_._988 | -
isopentadecanoyl-CDPdiacylglycerol:sn-glycerol-3-phosphate 3-phosphatidyltransferase | Glycerol-3-phosphate + CDP-1,2-diisopentadecanoylglycerol <=> CMP + Diisopentadecanoylphosphatidylglycerophosphate | cytosol | 2.7.8.5 | 1293598_._3_._peg_._2038 | -
anteisopentadecanoyl-CDPdiacylglycerol:sn-glycerol-3-phosphate 3-phosphatidyltransferase | Glycerol-3-phosphate + CDP-1,2-dianteisopentadecanoylglycerol <=> CMP + Dianteisopentadecanoylphosphatidylglycerophosphate | cytosol | 2.7.8.5 | 1293598_._3_._peg_._2038 | -
Phosphatidylglycerol synthase (n-C16:0) | Glycerol-3-phosphate + CDP-1,2-dihexadecanoylglycerol <=> CMP + Phosphatidylglycerophosphate dihexadecanoyl | cytosol | 2.7.8.5 | 1293598_._3_._peg_._2038 | -
Phosphatidylglycerol synthase (n-C18:1) | Glycerol-3-phosphate + CDP-1,2-dioctadec-11-enoylglycerol <=> CMP + Phosphatidylglycerophosphate dioctadec-11-enoyl | cytosol | 2.7.8.5 | 1293598_._3_._peg_._2038 | -
isohexadecanoyl-CDPdiacylglycerol:sn-glycerol-3-phosphate 3-phosphatidyltransferase | Glycerol-3-phosphate + CDP-1,2-diisohexadecanoylglycerol <=> CMP + Diisohexadecanoylphosphatidylglycerophosphate | cytosol | 2.7.8.5 | 1293598_._3_._peg_._2038 | -
glycerol-3-phosphate dehydrogenase (menaquinone-8) | Glycerol-3-phosphate + Menaquinone 8 => Glycerone-phosphate + Menaquinol 8 | cytosol | 1.1.99.5 | 1293598_._3_._peg_._1690 | -
Phosphatidylglycerol synthase (n-C18:0) | Glycerol-3-phosphate + CDP-1,2-dioctadecanoylglycerol <=> CMP + Phosphatidylglycerophosphate dioctadecanoyl | cytosol | 2.7.8.5 | 1293598_._3_._peg_._2038 | -
Phosphatidylglycerol synthase (n-C14:1) | Glycerol-3-phosphate + CDP-1,2-ditetradec-7-enoylglycerol <=> CMP + Phosphatidylglycerophosphate ditetradec-7-enoyl | cytosol | 2.7.8.5 | 1293598_._3_._peg_._2038 | -
Phosphatidylglycerol synthase (n-C14:0) | Glycerol-3-phosphate + CDP-1,2-ditetradecanoylglycerol <=> CMP + Phosphatidylglycerophosphate ditetradecanoyl | cytosol | 2.7.8.5 | 1293598_._3_._peg_._2038 | -
isoheptadecanoyl-CDPdiacylglycerol:sn-glycerol-3-phosphate 3-phosphatidyltransferase | Glycerol-3-phosphate + CDP-1,2-diisoheptadecanoylglycerol <=> CMP + Diisoheptadecanoylphosphatidylglycerophosphate | cytosol | 2.7.8.5 | 1293598_._3_._peg_._2038 | -
isoheptadecanoyl-Phosphatidylglycerophosphate phosphohydrolase | H2O + Diisoheptadecanoylphosphatidylglycerophosphate => Phosphate + H+ + Diisoheptadecanoylphosphatidylglycerol | cytosol | 3.1.3.27 | - | -
isoheptadecanoyl-cardiolipin synthase | 2 Diisoheptadecanoylphosphatidylglycerol => Glycerol + Isoheptadecanoylcardiolipin (B. subtilis) | cytosol | - | - | -
isotetradecanoyl-CDPdiacylglycerol:sn-glycerol-3-phosphate 3-phosphatidyltransferase | Glycerol-3-phosphate + CDP-1,2-diisotetradecanoylglycerol <=> CMP + Diisotetradecanoylphosphatidylglycerophosphate | cytosol | 2.7.8.5 | 1293598_._3_._peg_._2038 | -
Phosphatidylglycerol synthase (n-C12:0) | Glycerol-3-phosphate + CDP-1,2-didodecanoylglycerol <=> CMP + Phosphatidylglycerophosphate didodecanoyl | cytosol | 2.7.8.5 | 1293598_._3_._peg_._2038 | -
Phosphatidylglycerol synthase (n-C16:1) | Glycerol-3-phosphate + CDP-1,2-dihexadec-9-enoylglycerol <=> CMP + Phosphatidylglycerophosphate dihexadec-9-enoyl | cytosol | 2.7.8.5 | 1293598_._3_._peg_._2038 | -
isoheptadecanoyl-glycerol-3-phosphate O-acyltransferase | Glycerol-3-phosphate + fa11coa => CoA + 1-isoheptadecanoyl-sn-glycerol 3-phosphate | cytosol | 2.3.1.15 | - | -
isoheptadecanoyl-1-acylglycerol-3-phosphate O-acyltransferase | fa11coa + 1-isoheptadecanoyl-sn-glycerol 3-phosphate => CoA + H+ + 1,2-diisoheptadecanoyl-sn-glycerol 3-phosphate | cytosol | 2.3.1.51 | - | -
isoheptadecanoyl-phosphatidate cytidylyltransferase | CTP + 1,2-diisoheptadecanoyl-sn-glycerol 3-phosphate <=> PPi + H+ + CDP-1,2-diisoheptadecanoylglycerol | cytosol | 2.7.7.41 | 1293598_._3_._peg_._1561 or 1293598_._3_._peg_._1562 | -
isoheptadecanoyl-CDPdiacylglycerol-serine O-phosphatidyltransferase | L-Serine + CDP-1,2-diisoheptadecanoylglycerol => CMP + 2 H+ + Diisoheptadecanoylphosphatidylserine | cytosol | 2.7.8.8 | - | -
isoheptadecanoyl-phosphatidylserine decarboxylase | 2 H+ + Diisoheptadecanoylphosphatidylserine => CO2 + Diisoheptadecanoylphosphatidylethanolamine | cytosol | 4.1.1.65 | - | -
isoheptadecanoyl-phosphatidic acid phosphatase | H2O + 1,2-diisoheptadecanoyl-sn-glycerol 3-phosphate => Phosphate + H+ + 1,2-Diisoheptadecanoyl-sn-glycerol | cytosol | 3.1.3.4 | - | -
isoheptadecanoyl-UDP-glucosyltransferase (monoglucosyl) | UDP-glucose + 1,2-Diisoheptadecanoyl-sn-glycerol => UDP + Monoglucosyl-1,2 diisoheptadecanoylglycerol | cytosol | - | - | -
isoheptadecanoyl-UDP-glucosyltransferase (diglucosyl) | UDP-glucose + Monoglucosyl-1,2 diisoheptadecanoylglycerol => UDP + Diglucosyl-1,2 diisoheptadecanoylglycerol | cytosol | - | - | -
isoheptadecanoyl-lipoteichoic acid synthesis (n=24), linked, unsubstituted | 24 CDPglycerol + Diglucosyl-1,2 diisoheptadecanoylglycerol => 24 CMP + 24 H+ + Isoheptadecanoyllipoteichoic acid (n=24), linked, unsubstituted | cytosol | 2.7.8.12 | - | -
isoheptadecanoyl-lipoteichoic acid synthesis (n=24), linked, glucose substituted | 24 UDP-glucose + Isoheptadecanoyllipoteichoic acid (n=24), linked, unsubstituted <=> 24 UDP + Isoheptadecanoyllipoteichoic acid (n=24), linked, glucose substituted | cytosol | 2.4.1.52 | 1293598_._3_._peg_._3172 | -
isoheptadecanoyl-lipoteichoic acid synthesis (n=24), unlinked, D-alanine substituted | 24 ATP + 24 D-Alanine + Isoheptadecanoyllipoteichoic acid (n=24), linked, unsubstituted => 24 PPi + 24 AMP + 48 H+ + Isoheptadecanoyllipoteichoic acid (n=24), linked, D-alanine substituted | cytosol | - | 1293598_._3_._peg_._964 or 1293598_._3_._peg_._965 | -
isoheptadecanoyl-lipoteichoic acid synthesis (n=24), linked, N-acetylglucosamine substituted | 24 UDP-N-acetylglucosamine + Isoheptadecanoyllipoteichoic acid (n=24), linked, unsubstituted => 24 UDP + Isoheptadecanoyllipoteichoic acid (n=24), linked, N-acetyl-D-glucosamine | cytosol | 2.7.8.- | - | -
Lysophospholipase L2 (2-acylglycerophosphotidate, n-C18:0) | 2 H+ + Glycerol-3-phosphate + ocdca => H2O + 2-octadecanoyl-sn-glycerol 3-phosphate | cytosol | 3.1.1.5 | - | -
Phospholipase A1 (phosphatidate, n-C18:0) (periplasm) | H+ + ocdca + 2-octadecanoyl-sn-glycerol 3-phosphate => H2O + 1,2-dioctadecanoyl-sn-glycerol 3-phosphate | cytosol | 3.1.1.32 | - | -
CDP-diacylglycerol synthetase (n-C18:0) | CTP + 1,2-dioctadecanoyl-sn-glycerol 3-phosphate <=> PPi + H+ + CDP-1,2-dioctadecanoylglycerol | cytosol | 2.7.7.41 | 1293598_._3_._peg_._1561 or 1293598_._3_._peg_._1562 | -
Phosphatidate phosphatase (n-C18:0) | H2O + 1,2-dioctadecanoyl-sn-glycerol 3-phosphate => Phosphate + H+ + 1,2-Diacyl-sn-glycerol dioctadecanoyl | cytosol | 3.1.3.4 | - | -
stearoyl-UDP-glucosyltransferase (monoglucosyl) | UDP-glucose + 1,2-Diacyl-sn-glycerol dioctadecanoyl => UDP + Monoglucosyl-1,2 distearoylglycerol | cytosol | - | - | -
stearoyl-UDP-glucosyltransferase (diglucosyl) | UDP-glucose + Monoglucosyl-1,2 distearoylglycerol => UDP + Diglucosyl-1,2 distearoylglycerol | cytosol | - | - | -
stearoyl-lipoteichoic acid synthesis (n=24), linked, unsubstituted | 24 CDPglycerol + Diglucosyl-1,2 distearoylglycerol => 24 CMP + 24 H+ + Stearoyllipoteichoic acid (n=24), linked, unsubstituted | cytosol | 2.7.8.12 | - | -
stearoyl-lipoteichoic acid synthesis (n=24), linked, glucose substituted | 24 UDP-glucose + Stearoyllipoteichoic acid (n=24), linked, unsubstituted <=> 24 UDP + Stearoyllipoteichoic acid (n=24), linked, glucose substituted | cytosol | 2.4.1.52 | 1293598_._3_._peg_._3172 | -
stearoyl-lipoteichoic acid synthesis (n=24), unlinked, D-alanine substituted | 24 ATP + 24 D-Alanine + Stearoyllipoteichoic acid (n=24), linked, unsubstituted => 24 PPi + 24 AMP + 48 H+ + Stearoyllipoteichoic acid (n=24), linked, D-alanine substituted | cytosol | - | 1293598_._3_._peg_._964 or 1293598_._3_._peg_._965 | -
stearoyl-lipoteichoic acid synthesis (n=24), linked, N-acetylglucosamine substituted | 24 UDP-N-acetylglucosamine + Stearoyllipoteichoic acid (n=24), linked, unsubstituted => 24 UDP + Stearoyllipoteichoic acid (n=24), linked, N-acetyl-D-glucosamine | cytosol | 2.7.8.- | - | -
anteisoheptadecanoyl-glycerol-3-phosphate O-acyltransferase | Glycerol-3-phosphate + fa12coa => CoA + 1-anteisoheptadecanoyl-sn-glycerol 3-phosphate | cytosol | 2.3.1.15 | - | -
anteisoheptadecanoyl-CDPdiacylglycerol-serine O-phosphatidyltransferase | L-Serine + CDP-1,2-dianteisoheptadecanoylglycerol => CMP + 2 H+ + Dianteisoheptadecanoylphosphatidylserine | cytosol | 2.7.8.8 | - | -
anteisoheptadecanoyl-phosphatidylserine decarboxylase | 2 H+ + Dianteisoheptadecanoylphosphatidylserine => CO2 + Dianteisoheptadecanoylphosphatidylethanolamine | cytosol | 4.1.1.65 | - | -
anteisoheptadecanoyl-Diacylglycerol kinase | ADP + 1,2-dianteisoheptadecanoyl-sn-glycerol 3-phosphate => ATP + 1,2-Dianteisoheptadecanoyl-sn-glycerol | cytosol | 2.7.1.107 | - | -
anteisoheptadecanoyl-UDP-glucosyltransferase (monoglucosyl) | UDP-glucose + 1,2-Dianteisoheptadecanoyl-sn-glycerol => UDP + Monoglucosyl-1,2 dianteisoheptadecanoylglycerol | cytosol | - | - | -
anteisoheptadecanoyl-UDP-glucosyltransferase (diglucosyl) | UDP-glucose + Monoglucosyl-1,2 dianteisoheptadecanoylglycerol => UDP + Diglucosyl-1,2 dianteisoheptadecanoylglycerol | cytosol | - | - | -
anteisoheptadecanoyl-lipoteichoic acid synthesis (n=24), linked, unsubstituted | 24 CDPglycerol + Diglucosyl-1,2 dianteisoheptadecanoylglycerol => 24 CMP + 24 H+ + Anteisoheptadecanoyllipoteichoic acid (n=24), linked, unsubstituted | cytosol | 2.7.8.12 | - | -
anteisoheptadecanoyl-lipoteichoic acid synthesis (n=24), linked, glucose substituted | 24 UDP-glucose + Anteisoheptadecanoyllipoteichoic acid (n=24), linked, unsubstituted <=> 24 UDP + Anteisoheptadecanoyllipoteichoic acid (n=24), linked, glucose substituted | cytosol | 2.4.1.52 | 1293598_._3_._peg_._3172 | -
anteisoheptadecanoyl-lipoteichoic acid synthesis (n=24), unlinked, D-alanine substituted | 24 ATP + 24 D-Alanine + Anteisoheptadecanoyllipoteichoic acid (n=24), linked, unsubstituted => 24 PPi + 24 AMP + 48 H+ + Anteisoheptadecanoyllipoteichoic acid (n=24), linked, D-alanine substituted | cytosol | - | 1293598_._3_._peg_._964 or 1293598_._3_._peg_._965 | -
anteisoheptadecanoyl-lipoteichoic acid synthesis (n=24), linked, N-acetylglucosamine substituted | 24 UDP-N-acetylglucosamine + Anteisoheptadecanoyllipoteichoic acid (n=24), linked, unsubstituted => 24 UDP + Anteisoheptadecanoyllipoteichoic acid (n=24), linked, N-acetyl-D-glucosamine | cytosol | 2.7.8.- | - | -
12-methyl-tetra-decanoyl-ACP:[acyl-carrier-protein] transferase | CoA + 2 H+ + 12-methyl-tetra-decanoyl-ACP <=> fa4coa + ACP | cytosol | 2.3.1.0 | 1293598_._3_._peg_._1873 | -
12-methyl-tridecanoyl-ACP:[acyl-carrier-protein] transferase | CoA + 2 H+ + 12-methyl-tridecanoyl-ACP <=> fa1coa + ACP | cytosol | 2.3.1.0 | 1293598_._3_._peg_._1873 | -
15-methyl-hexa-decanoyl-ACP:[acyl-carrier-protein] transferase | CoA + 2 H+ + 15-methyl-hexa-decanoyl-ACP <=> fa11coa + ACP | cytosol | 2.3.1.0 | 1293598_._3_._peg_._1873 | -
14-methyl-pentadecanoyl-ACP:[acyl-carrier-protein] transferase | CoA + 2 H+ + 14-methyl-pentadecanoyl-ACP <=> fa6coa + ACP | cytosol | 2.3.1.0 | 1293598_._3_._peg_._1873 | -
3-methylbutanoyl-CoA:[acyl-carrier-protein] transferase | Isovaleryl-CoA + ACP <=> CoA + H+ + isovaleryl-ACP | cytosol | 2.3.1.0 | 1293598_._3_._peg_._1873 | -
3-methylbutanoyl-ACP:malonyl-[acyl-carrier-protein] C-acyltransferase (decarboxylating) | Malonyl-acyl-carrierprotein- + isovaleryl-ACP => CO2 + ACP + 5-methyl-3-oxo-hexanoyl-ACP | cytosol | 2.3.1.0 | 1293598_._3_._peg_._1871 and 1293598_._3_._peg_._1876 | -
5-methyl-3-oxo-hexanoyl-ACP:NADP+ oxidoreductase | NADPH + H+ + 5-methyl-3-oxo-hexanoyl-ACP => NADP + 5-methyl-3-hydroxy-hexanoyl-ACP | cytosol | 1.1.1.0 | - | -
5-methyl-3-hydroxy-hexanoyl-ACP hydro-lyase | 5-methyl-3-hydroxy-hexanoyl-ACP => H2O + 5-methyl-trans-hex-2-enoyl-ACP | cytosol | 4.2.1.0 | - | -
5-methyl-trans-hex-2-enoyl-ACP:NADP+ oxidoreductase (A-specific) | NADPH + H+ + 5-methyl-trans-hex-2-enoyl-ACP => NADP + 5-methyl-hexanoyl-ACP | cytosol | 1.3.1.0 | - | -
5-methyl-hexanoyl-ACP:malonyl-[acyl-carrier-protein] C-acyltransferase (decarboxylating) | Malonyl-acyl-carrierprotein- + 5-methyl-hexanoyl-ACP => CO2 + ACP + 7-methyl-3-oxo-octanoyl-ACP | cytosol | 2.3.1.0 | 1293598_._3_._peg_._1871 and 1293598_._3_._peg_._1876 | -
7-methyl-3-oxo-octanoyl-ACP:NADP+ oxidoreductase | NADPH + H+ + 7-methyl-3-oxo-octanoyl-ACP => NADP + 7-methyl-3-hydroxy-octanoyl-ACP | cytosol | 1.1.1.0 | - | -
7-methyl-3-hydroxy-octanoyl-ACP hydro-lyase | 7-methyl-3-hydroxy-octanoyl-ACP => H2O + 7-methyl-trans-oct-2-enoyl-ACP | cytosol | 4.2.1.0 | - | -
7-methyl-trans-oct-2-enoyl-ACP:NADP+ oxidoreductase (A-specific) | NADPH + H+ + 7-methyl-trans-oct-2-enoyl-ACP => NADP + 7-methyl-octanoyl-ACP | cytosol | 1.3.1.0 | - | -
7-methyl-octanoyl-ACP:malonyl-[acyl-carrier-protein] C-acyltransferase (decarboxylating) | Malonyl-acyl-carrierprotein- + 7-methyl-octanoyl-ACP => CO2 + ACP + 9-methyl-3-oxo-decanoyl-ACP | cytosol | 2.3.1.0 | 1293598_._3_._peg_._1871 and 1293598_._3_._peg_._1876 | -
9-methyl-3-oxo-decanoyl-ACP:NADP+ oxidoreductase | NADPH + H+ + 9-methyl-3-oxo-decanoyl-ACP => NADP + 9-methyl-3-hydroxy-decanoyl-ACP | cytosol | 1.1.1.0 | - | -
9-methyl-3-hydroxy-decanoyl-ACP hydro-lyase | 9-methyl-3-hydroxy-decanoyl-ACP => H2O + 9-methyl-trans-dec-2-enoyl-ACP | cytosol | 4.2.1.0 | - | -
9-methyl-trans-dec-2-enoyl-ACP:NADP+ oxidoreductase (A-specific) | NADPH + H+ + 9-methyl-trans-dec-2-enoyl-ACP => NADP + 9-methyl-decanoyl-ACP | cytosol | 1.3.1.0 | - | -
9-methyl-decanoyl-ACP:malonyl-[acyl-carrier-protein] C-acyltransferase (decarboxylating) | Malonyl-acyl-carrierprotein- + 9-methyl-decanoyl-ACP => CO2 + ACP + 11-methyl-3-oxo-dodecanoyl-ACP | cytosol | 2.3.1.0 | 1293598_._3_._peg_._1871 and 1293598_._3_._peg_._1876 | -
11-methyl-3-oxo-dodecanoyl-ACP:NADP+ oxidoreductase | NADPH + H+ + 11-methyl-3-oxo-dodecanoyl-ACP => NADP + 11-methyl-3-hydroxy-dodecanoyl-ACP | cytosol | 1.1.1.0 | - | -
11-methyl-3-hydroxy-dodecanoyl-ACP hydro-lyase | 11-methyl-3-hydroxy-dodecanoyl-ACP => H2O + 11-methyl-trans-dodec-2-enoyl-ACP | cytosol | 4.2.1.0 | - | -
11-methyl-trans-dodec-2-enoyl-ACP:NADP+ oxidoreductase (A-specific) | NADPH + H+ + 11-methyl-trans-dodec-2-enoyl-ACP => NADP + 11-methyl-dodecanoyl-ACP | cytosol | 1.3.1.0 | - | -
11-methyl-dodecanoyl-ACP:malonyl-[acyl-carrier-protein] C-acyltransferase (decarboxylating) | Malonyl-acyl-carrierprotein- + 11-methyl-dodecanoyl-ACP => CO2 + ACP + 13-methyl-3-oxo-tetra-decanoyl-ACP | cytosol | 2.3.1.0 | 1293598_._3_._peg_._1871 and 1293598_._3_._peg_._1876 | -
13-methyl-3-oxo-tetra-decanoyl-ACP:NADP+ oxidoreductase | NADPH + H+ + 13-methyl-3-oxo-tetra-decanoyl-ACP => NADP + 13-methyl-3-hydroxy-tetra-decanoyl-ACP | cytosol | 1.1.1.0 | - | -
13-methyl-3-hydroxy-tetra-decanoyl-ACP hydro-lyase | 13-methyl-3-hydroxy-tetra-decanoyl-ACP => H2O + 13-methyl-trans-tetra-dec-2-enoyl-ACP | cytosol | 4.2.1.0 | - | -
13-methyl-trans-tetra-dec-2-enoyl-ACP:NADP+ oxidoreductase (A-specific) | NADPH + H+ + 13-methyl-trans-tetra-dec-2-enoyl-ACP => NADP + 13-methyl-tetra-decanoyl-ACP | cytosol | 1.3.1.0 | - | -
13-methyl-tetra-decanoyl-ACP:malonyl-[acyl-carrier-protein] C-acyltransferase (decarboxylating) | Malonyl-acyl-carrierprotein- + 13-methyl-tetra-decanoyl-ACP => CO2 + ACP + 15-methyl-3-oxo-hexa-decanoyl-ACP | cytosol | 2.3.1.0 | 1293598_._3_._peg_._1871 and 1293598_._3_._peg_._1876 | -
15-methyl-3-oxo-hexa-decanoyl-ACP:NADP+ oxidoreductase | NADPH + H+ + 15-methyl-3-oxo-hexa-decanoyl-ACP => NADP + 15-methyl-3-hydroxy-hexa-decanoyl-ACP | cytosol | 1.1.1.0 | - | -
15-methyl-3-hydroxy-hexa-decanoyl-ACP hydro-lyase | 15-methyl-3-hydroxy-hexa-decanoyl-ACP => H2O + 15-methyl-trans-hexa-dec-2-enoyl-ACP | cytosol | 4.2.1.0 | - | -
15-methyl-trans-hexa-dec-2-enoyl-ACP:NAD+ oxidoreductase (A-specific) | NADH + H+ + 15-methyl-trans-hexa-dec-2-enoyl-ACP => NAD + 15-methyl-hexa-decanoyl-ACP | cytosol | 1.3.1.0 | - | -
4-methyl-3-oxo-hexanoyl-ACP:NADP+ oxidoreductase | NADPH + H+ + 4-methyl-3-oxo-hexanoyl-ACP => NADP + 4-methyl-3-hydroxy-hexanoyl-ACP | cytosol | 1.1.1.0 | - | -
4-methyl-3-hydroxy-hexanoyl-ACP hydro-lyase | 4-methyl-3-hydroxy-hexanoyl-ACP => H2O + 4-methyl-trans-hex-2-enoyl-ACP | cytosol | 4.2.1.0 | - | -
4-methyl-trans-hex-2-enoyl-ACP:NAD+ oxidoreductase (A-specific) | NADH + H+ + 4-methyl-trans-hex-2-enoyl-ACP => NAD + 4-methyl-hexanoyl-ACP | cytosol | 1.3.1.0 | - | -
4-methyl-hexanoyl-ACP:malonyl-[acyl-carrier-protein] C-acyltransferase (decarboxylating) | Malonyl-acyl-carrierprotein- + 4-methyl-hexanoyl-ACP => CO2 + ACP + 6-methyl-3-oxo-octanoyl-ACP | cytosol | 2.3.1.0 | 1293598_._3_._peg_._1871 and 1293598_._3_._peg_._1876 | -
6-methyl-3-oxo-octanoyl-ACP:NADP+ oxidoreductase | NADPH + H+ + 6-methyl-3-oxo-octanoyl-ACP => NADP + 6-methyl-3-hydroxy-octanoyl-ACP | cytosol | 1.1.1.0 | - | -
6-methyl-3-hydroxy-octanoyl-ACP hydro-lyase | 6-methyl-3-hydroxy-octanoyl-ACP => H2O + 6-methyl-trans-oct-2-enoyl-ACP | cytosol | 4.2.1.0 | - | -
6-methyl-trans-oct-2-enoyl-ACP:NAD+ oxidoreductase (A-specific) | NADH + H+ + 6-methyl-trans-oct-2-enoyl-ACP => NAD + 6-methyl-octanoyl-ACP | cytosol | 1.3.1.0 | - | -
6-methyl-octanoyl-ACP:malonyl-[acyl-carrier-protein] C-acyltransferase (decarboxylating) | Malonyl-acyl-carrierprotein- + 6-methyl-octanoyl-ACP => CO2 + ACP + 8-methyl-3-oxo-decanoyl-ACP | cytosol | 2.3.1.0 | 1293598_._3_._peg_._1871 and 1293598_._3_._peg_._1876 | -